AGORA2 Streptococcus pneumoniae GA05245: Methionine and cysteine metabolism
Organism: Streptococcus pneumoniae GA05245
18 reactions and 21 genes.

1. Methyltransferase (5MTHCYST), EC 2.1.1.-
   5 Methyltetrahydropteroyltri L glutamate + S-Adenosyl-L-homocysteine + H+ ⇌ S-Adenosyl-L-methionine + Tetrahydropteroyltri L glutamate  (cytosol)
   Genes: CN83_RS0102840

2. S-adenosylhomocysteine nucleosidase reversible (AHCYSNS_r), EC 3.2.2.9
   S-Adenosyl-L-homocysteine + H2O ⇌ Adenine + S-Ribosyl-L-homocysteine  (cytosol)
   Genes: CN83_RS0104770 and CN83_RS0104770

3. S-ribosylhomocysteine cleavage enzyme (RHCCE), EC 4.4.1.21
   S-Ribosyl-L-homocysteine → 4,5-dihydroxy-2,3-pentanedione + L-homocysteine  (cytosol)
   Genes: CN83_RS0101620

4. Cystathionine Beta-Synthase (CYSTS), EC 4.2.1.22
   L-homocysteine + L-serine → L-cystathionine + H2O  (cytosol)
   Genes: 760748.3.2189_5.peg

5. cystathionine b-lyase (CYSTL), EC 4.4.1.8
   L-cystathionine + H2O → L-homocysteine + Ammonium + Pyruvate  (cytosol)
   Genes: 760748.3.1478_18.peg or 760748.3.651_18.peg

6. 5 methyltetrahydropteroyltriglutamate homocysteine S methyltransferase (MTHPTGHM), EC 2.1.1.14
   5 Methyltetrahydropteroyltri L glutamate + L-homocysteine → L-methionine + Tetrahydropteroyltri L glutamate  (cytosol)
   Genes: 760748.3.569_18.peg

7. Methionine Adenosyltransferase (METAT), EC 2.5.1.6
   ATP + H2O + L-methionine → S-Adenosyl-L-methionine + phosphate + Diphosphate  (cytosol)
   Genes: CN83_RS0103625

8. L-methionine-S-oxide reductase, reversible (METSOXR1r), EC 1.8.4.13, 1.8.4.14
   L-Methionine Sulfoxide + Reduced thioredoxin ⇌ H2O + L-methionine + Oxidized thioredoxin  (cytosol)
   Genes: CN83_RS0103180 or CN83_RS0106625

9. cysteine synthase (Thiosulfate) (CYSS3r), EC 2.5.1.47
   O-Acetyl-L-serine + Reduced thioredoxin + thiosulfate(2-) ⇌ Acetate + L-cysteine + H+ + Sulfite + Oxidized thioredoxin  (cytosol)
   Genes: CN83_RS0111255

10. Cysteine Desulfhydrase (CYSDS), EC 4.4.1.1
   L-cysteine + H2O → Hydrogen sulfide + Ammonium + Pyruvate  (cytosol)
   Genes: CN83_RS0103250

11. O-acetylhomoserine (thiol)-lyase (AHSERL2), EC 2.5.1.49
   O-Acetyl-L-homoserine + Hydrogen sulfide → Acetate + H+ + L-homocysteine  (cytosol)
   Genes: 760748.3.1199.peg or 760748.3.1200.peg

12. cysteine synthase (CYSS), EC 2.5.1.47
   O-Acetyl-L-serine + Hydrogen sulfide → Acetate + L-cysteine + H+  (cytosol)
   Genes: 760748.3.2189_5.peg

13. O-Acetyl-L-homoserine succinate-lyase (adding cysteine) (METB1), EC 2.5.1.48
   O-Acetyl-L-homoserine + L-cysteine → Acetate + L-cystathionine + H+  (cytosol)
   Genes: 760748.3.1479.peg

14. O-succinylhomoserine lyase reversible (SHSL1r), EC 4.2.99.9
   L-cysteine + O-Succinyl-L-homoserine ⇌ L-cystathionine + H+ + Succinate  (cytosol)
   Genes: CN83_RS0107445

15. O-succinylhomoserine lyase (elimination), reversible (SHSL4r), EC 4.2.99.9
   H2O + O-Succinyl-L-homoserine ⇌ 2-Oxobutanoate + H+ + Ammonium + Succinate  (cytosol)
   Genes: CN83_RS0107445

16. homoserine O-succinyltransferase (HSST), EC 2.3.1.46
   L-homoserine + Succinyl-CoA → CoA + O-Succinyl-L-homoserine  (cytosol)
   Genes: 760748.3.1531.peg

17. Serine acetyltransferase (EC 2.3.1.30) (SERATi)
   Acetyl-CoA + L-serine → O-Acetyl-L-serine + CoA  (cytosol)
   Genes: 760748.3.2073_3.peg or 760748.3.572_1.peg

18. L-Serine Ammonia-Lyase Ec:4.3.1.17 (r0060)
   L-serine → Ammonium + Pyruvate  (cytosol)
   Genes: CN83_RS0100540 and CN83_RS0100545

Genes: CN83_RS0102840, CN83_RS0104770, 760748.3.1199.peg, 760748.3.1200.peg, CN83_RS0103250, 760748.3.2189_5.peg, CN83_RS0111255, 760748.3.1478_18.peg, 760748.3.651_18.peg, 760748.3.1531.peg, CN83_RS0103625, 760748.3.1479.peg, CN83_RS0103180, CN83_RS0106625, 760748.3.569_18.peg, CN83_RS0101620, 760748.3.2073_3.peg, 760748.3.572_1.peg, CN83_RS0107445, CN83_RS0100540, CN83_RS0100545